One subsystem of AGORA 1.03 Barnesiella intestinihominis YIT 11860, a genome-scale metabolic model of Barnesiella intestinihominis YIT 11860: 13 reactions and 15 genes.

- N(2)-acetyl-L-ornithine + Carbamoyl phosphate -> N-Acetyl-L-citrulline + phosphate in the cytosol. N-acetylornithine carbamoyltransferase, encoded by 742726.3.peg.2541.
- N(2)-acetyl-L-ornithine + 2-Oxoglutarate <-> 2-acetamido-5-oxopentanoate + L-glutamate(1-) in the cytosol. acetylornithine transaminase (EC 2.6.1.11), encoded by 742726.3.peg.2364.
- ATP + L-glutamate(1-) -> ADP + L-Glutamate 5-phosphate in the cytosol. glutamate 5-kinase (EC 2.7.2.11), encoded by 742726.3.peg.2539.
- L-Glutamate 5-phosphate + H+ + NADPH <-> L-Glutamate 5-semialdehyde + NADP+ + phosphate in the cytosol. Glutamate-5-semialdehyde dehydrogenase, reversible, encoded by 742726.3.peg.2540.
- N(2)-acetyl-L-ornithine + L-glutamate(1-) <-> N-acetyl-L-glutamate(2-) + Ornithine in the cytosol. ornithine transacetylase (EC 2.3.1.35), encoded by 742726.3.peg.2601.
- N-acetyl-L-glutamate(2-) + ATP -> N-acetyl-L-gamma-glutamyl phosphate(3-) + ADP in the cytosol. acetylglutamate kinase (EC 2.7.2.8), encoded by 742726.3.peg.2598.
- L-argininium(1+) + H+ -> agmatinium(2+) + CO2 in the cytosol. arginine decarboxylase (EC 4.1.1.19), encoded by g.27473.CDS.2668.
- agmatinium(2+) + H2O -> N-Carbamoylputrescine + Ammonium in the cytosol. Agmantine deiminase, encoded by g.27473.CDS.1910.
- H2O + 2 H+ + N-Carbamoylputrescine -> CO2 + Ammonium + Putrescine in the cytosol. N-Carbamoylputrescine amidase, encoded by g.27473.CDS.1312.
- 2-Oxoglutarate + erythro-4-hydroxy-L-glutamate(1-) -> 4-hydroxy-2-oxoglutarate(2-) + L-glutamate(1-) in the cytosol. L-Erythro-4-Hydroxyglutamate:2-Oxoglutarate Aminotransferase (EC 2.6.1.23), encoded by g.27473.CDS.245 or g.27473.CDS.1130 or g.27473.CDS.1395.
- 5-Methylthioadenosine + H2O -> 5-Methylthio-D-ribose + Adenine in the cytosol. methylthioadenosine nucleosidase (EC 3.2.2.16, 3.2.2.9), encoded by g.27473.CDS.893 and g.27473.CDS.893.
- NADP+ + L-proline <-> 1-Pyrroline-5-carboxylate + 2 H+ + NADPH in the cytosol. L-ProlineNADP+ 5-oxidoreductase, encoded by 742726.3.peg.2365.
- NAD+ + L-proline -> 1-Pyrroline-5-carboxylate + 2 H+ + NADH in the cytosol. L-ProlineNAD+ 5-Oxidoreductase (EC 1.5.1.2, 1.5.99.8), encoded by g.27473.CDS.1941.

Subsystem: Arginine and proline metabolism